One subsystem of Result_E_coli_K12_iJO1366 (ankueken/SCC), a genome-scale metabolic model of Escherichia coli str. K-12 substr. MG1655: 193 reactions and 177 genes.

- 3-hydroxycinnamic acid + H+ + Nicotinamide adenine dinucleotide - reduced + O2 → 2,3-dihydroxicinnamic acid + H2O + Nicotinamide adenine dinucleotide in the cytosol. 3-hydroxycinnamate hydroxylase (EC 1.14.13.127), encoded by mhpA [b0347].
- 2,3-dihydroxicinnamic acid + O2 → H+ + 2-hydroxy-6-ketononatrienedioate in the cytosol. 2,3-dihydroxycinnamate 1,2-dioxygenase (EC 1.13.11.16), encoded by mhpB [b0348].
- H2O + 2-hydroxy-6-ketononatrienedioate → Fumarate + H+ + 2-Oxopent-4-enoate in the cytosol. 2-hydroxy-6-ketononotrienedioate hydrolase (EC 3.7.1.14), encoded by mhpC [b0349].
- H2O + 2-Oxopent-4-enoate → 4-Hydroxy-2-oxopentanoate in the cytosol. 2-oxopent-4-enoate hydratase (EC 4.2.1.80), encoded by mhpD [b0350].
- 4-Hydroxy-2-oxopentanoate → Acetaldehyde + Pyruvate in the cytosol. 4-hydroxy-2-oxopentanoate aldolase (EC 4.1.2, 4.1.2.n4, 4.1.3.39), encoded by mhpE [b0352].
- Acetaldehyde + H2O + Nicotinamide adenine dinucleotide → Acetate + 2 H+ + Nicotinamide adenine dinucleotide - reduced in the cytosol. aldehyde dehydrogenase (acetaldehyde, NAD) (EC 1.2.1.3), encoded by puuC [b1300].
- Acetaldehyde + H2O + Nicotinamide adenine dinucleotide phosphate → Acetate + 2 H+ + Nicotinamide adenine dinucleotide phosphate - reduced in the cytosol. aldehyde dehydrogenase (acetaldehyde, NADP) (EC 1.2.1.4), encoded by aldB [b3588].
- 2-Dehydro-3-deoxy-D-galactonate 6-phosphate ⇌ Glyceraldehyde 3-phosphate + Pyruvate in the cytosol. 2-dehydro-3-deoxy-6-phosphogalactonate aldolase (EC 4.1.2.21), encoded by dgoA [b4477].
- D-Tagatose 1,6-biphosphate ⇌ Dihydroxyacetone phosphate + Glyceraldehyde 3-phosphate in the cytosol. Tagatose-bisphosphate aldolase (EC 4.1.2.40), encoded by (kbaZ [b3132] and kbaY [b3137]) or (gatZ [b2095] and gatY [b2096]).
- L-Fuculose 1-phosphate ⇌ Dihydroxyacetone phosphate + L-Lactaldehyde in the cytosol. L-fuculose 1-phosphate aldolase (EC 4.1.2.17), encoded by ygbL [b2738] or fucA [b2800].
- Glycerol 3-phosphate + Nicotinamide adenine dinucleotide phosphate ⇌ Dihydroxyacetone phosphate + H+ + Nicotinamide adenine dinucleotide phosphate - reduced in the cytosol. glycerol-3-phosphate dehydrogenase (NADP) (EC 1.1.1.94), encoded by gpsA [b3608].
- L-Rhamnulose 1-phosphate ⇌ Dihydroxyacetone phosphate + L-Lactaldehyde in the cytosol. Rhamnulose-1-phosphate aldolase (EC 4.1.2.19), encoded by rhaD [b3902].
- H2O + L-Lactaldehyde + Nicotinamide adenine dinucleotide → 2 H+ + L-Lactate + Nicotinamide adenine dinucleotide - reduced in the cytosol. lactaldehyde dehydrogenase (EC 1.2.1.21), encoded by aldA [b1415].
- H+ + L-Lactaldehyde + Nicotinamide adenine dinucleotide - reduced ⇌ (S)-Propane-1,2-diol + Nicotinamide adenine dinucleotide in the cytosol. lacaldehyde reductase (S-propane-1,2-diol forming) (EC 1.1.1.77), encoded by fucO [b2799].
- methylisocitrate ⇌ Pyruvate + Succinate in the cytosol. methylisocitrate lyase (EC 4.1.3.30), encoded by prpB [b0331].
- Propanoyl-CoA + Succinate → Propionate (n-C3:0) + Succinyl-CoA in the cytosol. Propanoyl-CoA: succinate CoA-transferase (EC 2.8.3.1), encoded by scpC [b2920].
- ATP + Coenzyme A + Propionate (n-C3:0) → ADP + Phosphate + Propanoyl-CoA in the cytosol. acetate-CoA ligase (ADP-forming) (EC 6.2.1.13), encoded by acs [b4069].
- H2O + Oxaloacetate + Propanoyl-CoA → 2-Methylcitrate + Coenzyme A + H+ in the cytosol. 2-methylcitrate synthase (EC 4.1.3.31), encoded by prpC [b0333].
- 2-Methylcitrate → cis-2-Methylaconitate + H2O in the cytosol. 2-methylcitrate dehydratase (EC 4.2.1.79), encoded by prpD [b0334].
- cis-2-Methylaconitate + H2O ⇌ methylisocitrate in the cytosol. 2-methylisocitrate dehydratase (EC 4.2.1.99), encoded by acnB [b0118].
- Phosphate + Propanoyl-CoA → Coenzyme A + Propanoyl phosphate in the cytosol. Phosphate acetyltransferase (EC 2.3.1.222, 2.3.1.8), encoded by pta [b2297].
- ADP + Propanoyl phosphate ⇌ ATP + Propionate (n-C3:0) in the cytosol. Propionate kinase (EC 2.7.2.1), encoded by tdcD [b3115].
- Succinyl-CoA → (S)-Methylmalonyl-CoA in the cytosol. Methylmalonyl-CoA mutase (EC 5.4.99.2), encoded by scpA [b2917].
- H+ + (S)-Methylmalonyl-CoA → CO2 + Propanoyl-CoA in the cytosol. Methylmalonyl-CoA decarboxylase (EC 4.1.1.41), encoded by scpB [b2919].
- 3-(3-hydroxy-phenyl)propionate + H+ + Nicotinamide adenine dinucleotide - reduced + O2 → 3-(2,3-Dihydroxyphenyl)propanoate + H2O + Nicotinamide adenine dinucleotide in the cytosol. 3-(3-hydroxy-phenyl)propionate hydroxylase (EC 1.14.13.127), encoded by mhpA [b0347].
- 3-(2,3-Dihydroxyphenyl)propanoate + O2 → H+ + 2-Hydroxy-6-oxonona-2,4-diene-1,9-dioate in the cytosol. 2,3-dihydroxypheylpropionate 1,2-dioxygenase (EC 1.13.11.16), encoded by mhpB [b0348].
- H2O + 2-Hydroxy-6-oxonona-2,4-diene-1,9-dioate → H+ + 2-Oxopent-4-enoate + Succinate in the cytosol. 2-hydroxy-6-ketonona-2,4-dienedioic acid hydrolase (EC 3.7.1.14), encoded by mhpC [b0349].
- D-Ribulose 5-phosphate ⇌ D-Arabinose 5-phosphate in the cytosol. arabinose-5-phosphate isomerase (EC 5.3.1.13), encoded by kdsD [b3197] or gutQ [b2708].
- 1,4-alpha-D-glucan → Maltohexaose in the cytosol. alpha-amylase, encoded by amyA [b1927].
- Maltose + Maltohexaose → D-Glucose + Maltoheptaose in the cytosol. Amylomaltase (maltohexaose) (EC 2.4.1.25), encoded by malQ [b3416].
- Acetyl-CoA + D-Glucose ⇌ 6-Acetyl-D-glucose + Coenzyme A in the cytosol. D-glucose O-acetyltransferase (EC 2.3.1.79), encoded by maa [b0459].
- D-Glucose ⇌ D-Fructose in the cytosol. xylose isomerase (EC 5.3.1.5), encoded by xylA [b3565].
- ATP + D-Fructose → ADP + D-Fructose 6-phosphate + H+ in the cytosol. hexokinase (D-fructose:ATP) (EC 2.7.1.1), encoded by mak [b0394].
- Allulose 6-phosphate ⇌ D-Fructose 6-phosphate in the cytosol. Allulose 6-phosphate epimerase (EC 5.1.3, 5.1.3.-), encoded by alsE [b4085].
- D-Fructose 6-phosphate + H2O → D-Fructose + Phosphate in the cytosol. D-fructose 6-phosphate phosphatase, encoded by ybiV [b0822].
- D-Mannitol 1-phosphate + Nicotinamide adenine dinucleotide ⇌ D-Fructose 6-phosphate + H+ + Nicotinamide adenine dinucleotide - reduced in the cytosol. mannitol-1-phosphate 5-dehydrogenase (EC 1.1.1.17), encoded by mtlD [b3600].
- D-Mannose 6-phosphate ⇌ D-Fructose 6-phosphate in the cytosol. mannose-6-phosphate isomerase (EC 5.3.1.8), encoded by manA [b1613].
- Nicotinamide adenine dinucleotide + D-Sorbitol 6-phosphate ⇌ D-Fructose 6-phosphate + H+ + Nicotinamide adenine dinucleotide - reduced in the cytosol. sorbitol-6-phosphate dehydrogenase (EC 1.1.1.140), encoded by srlD [b2705].
- H2O + Maltoheptaose → D-Glucose + Maltohexaose in the cytosol. Maltodextrin glucosidase (maltoheptaose) (EC 3.2.1.20), encoded by malZ [b0403].
- H2O + Maltohexaose → D-Glucose + Maltopentaose in the cytosol. Maltodextrin glucosidase (maltohexaose) (EC 3.2.1.20), encoded by malZ [b0403].
- Maltose + Maltopentaose → D-Glucose + Maltohexaose in the cytosol. Amylomaltase (maltopentaose) (EC 2.4.1.25), encoded by malQ [b3416].
- Maltohexaose + Phosphate ⇌ D-Glucose 1-phosphate + Maltopentaose in the cytosol. Maltodextrin phosphorylase (maltohexaose) (EC 2.4.1.1), encoded by malP [b3417].
- Maltopentaose + Phosphate ⇌ D-Glucose 1-phosphate + Maltotetraose in the cytosol. Maltodextrin phosphorylase (maltopentaose) (EC 2.4.1.1), encoded by malP [b3417].
- Maltoheptaose + Phosphate ⇌ D-Glucose 1-phosphate + Maltohexaose in the cytosol. Maltodextrin phosphorylase (maltoheptaose) (EC 2.4.1.1), encoded by malP [b3417].
- D-Glucose 1-phosphate ⇌ D-Glucose 6-phosphate in the cytosol. phosphoglucomutase (EC 5.4.2.2), encoded by yqaB [b2690] or pgm [b0688].
- fructoselysine Phosphate + H2O ⇌ D-Glucose 6-phosphate + L-Lysine in the cytosol. Fructoselysine phosphate deglycase, encoded by frlB [b3371].
- D-Glucose 6-phosphate + UDPglucose → H+ + alpha,alpha'-Trehalose 6-phosphate + UDP in the cytosol. alpha,alpha-trehalose-phosphate synthase (UDP-forming) (EC 2.4.1.15), encoded by otsA [b1896].
- H2O + alpha,alpha'-Trehalose 6-phosphate → D-Glucose 6-phosphate + D-Glucose in the cytosol. trehalose-6-phosphate hydrolase (EC 3.2.1.93), encoded by treC [b4239].
- H2O + alpha,alpha'-Trehalose 6-phosphate → Phosphate + Trehalose in the cytosol. trehalose-phosphatase (EC 3.1.3.12), encoded by otsB [b1897].
- H2O + Trehalose → 2 D-Glucose in the cytosol. alpha,alpha-trehalase (EC 3.2.1.28), encoded by treF [b3519].
- alpha-D-Galactose 1-phosphate + UDPglucose ⇌ D-Glucose 1-phosphate + UDPgalactose in the cytosol. UDPglucose--hexose-1-phosphate uridylyltransferase (EC 2.7.7.12), encoded by galT [b0758].
- UDPglucose ⇌ UDPgalactose in the cytosol. UDPglucose 4-epimerase (EC 5.1.3.2), encoded by galE [b0759].
- Maltose + Maltotetraose → D-Glucose + Maltopentaose in the cytosol. Amylomaltase (maltotetraose) (EC 2.4.1.25), encoded by malQ [b3416].
- H2O + Maltopentaose → D-Glucose + Maltotetraose in the cytosol. Maltodextrin glucosidase (maltopentaose) (EC 3.2.1.20, 3.2.1.74), encoded by malZ [b0403].
- H2O + Maltotetraose → D-Glucose + Maltotriose in the cytosol. Maltodextrin glucosidase (maltotetraose), encoded by malZ [b0403].
- Maltose + Maltotriose → D-Glucose + Maltotetraose in the cytosol. Amylomaltase (maltotriose) (EC 2.4.1.25), encoded by malQ [b3416].
- H2O + Maltotriose → D-Glucose + Maltose in the cytosol. Maltodextrin glucosidase (maltotriose) (EC 3.2.1.20), encoded by malZ [b0403].
- Acetyl-CoA + Maltose ⇌ Acetyl-maltose + Coenzyme A in the cytosol. maltose O-acetyltransferase (EC 2.3.1.79), encoded by maa [b0459].
- 1,4-alpha-D-glucan → Maltohexaose in the periplasm. alpha-amylase (periplasm), encoded by malS [b3571].
- Arbutin 6-phosphate + H2O → D-Glucose 6-phosphate + Hydroquinone in the cytosol. Arbutin 6-phosphate glucohydrolase (EC 3.2.1.86), encoded by bglA [b2901].
- N-acetylmuramate 6-phosphate + H2O → N-Acetyl-D-glucosamine 6-phosphate + D-Lactate in the cytosol. N-acetylmuramate 6-phosphate hydrolase (EC 4.2.1.126), encoded by murQ [b2428].
- N-Acetyl-D-glucosamine 6-phosphate + H2O → Acetate + D-Glucosamine 6-phosphate in the cytosol. N-acetylglucosamine-6-phosphate deacetylase (EC 3.5.1.25), encoded by nagA [b0677].
- D-Glucosamine 6-phosphate + H2O → D-Fructose 6-phosphate + Ammonium in the cytosol. glucosamine-6-phosphate deaminase (EC 3.5.99.6), encoded by nagB [b0678].
- N-Acetyl-D-mannosamine 6-phosphate ⇌ N-Acetyl-D-glucosamine 6-phosphate in the cytosol. N-acetylmannosamine 6-phosphate epimerase (EC 5.1.3.9), encoded by nanE [b3223].
- N-Acetylneuraminate → N-Acetyl-D-mannosamine + Pyruvate in the cytosol. N-Acetylneuraminate lyase (EC 4.1.3.3), encoded by nanA [b3225].
- N-Acetyl-D-mannosamine + ATP → N-Acetyl-D-mannosamine 6-phosphate + ADP + H+ in the cytosol. N-acetyl-D-mannosamine kinase (EC 2.7.1.60), encoded by nanK [b3222].
- Adenosine + H2O → Adenine + D-Ribose in the cytosol. adenosine hydrolase (EC 3.2.2.8), encoded by rihC [b0030].
- ATP + D-Ribose → ADP + H+ + alpha-D-Ribose 5-phosphate in the cytosol. ribokinase (EC 2.7.1.15), encoded by rbsK [b3752].
- alpha-D-Ribose 1-phosphate ⇌ alpha-D-Ribose 5-phosphate in the cytosol. phosphopentomutase (EC 5.4.2.7), encoded by yhfW [b3380] or deoB [b4383].
- H2O + alpha-D-Ribose 5-phosphate → Phosphate + D-Ribose in the cytosol. ribose 5-phosphate phosphatase, encoded by ybiV [b0822].
- D-Glyceraldehyde + H+ + Nicotinamide adenine dinucleotide - reduced ⇌ Glycerol + Nicotinamide adenine dinucleotide in the cytosol. alcohol dehydrogenase (glycerol) (EC 1.1.1.1), encoded by frmA [b0356].
- Glycerol + Nicotinamide adenine dinucleotide → Dihydroxyacetone + H+ + Nicotinamide adenine dinucleotide - reduced in the cytosol. Glycerol dehydrogenase (EC 1.1.1.6), encoded by gldA [b3945].
- Dihydroxyacetone + Phosphoenolpyruvate → Dihydroxyacetone phosphate + Pyruvate in the cytosol. Dihydroxyacetone phosphotransferase (EC 2.7.1.121), encoded by dhaK [b1200] and dhaL [b1199] and dhaM [b1198] and ptsH [b2415] and ptsI [b2416].
- ATP + Glycerol → ADP + Glycerol 3-phosphate + H+ in the cytosol. glycerol kinase (EC 2.7.1.30), encoded by glpK [b3926].
- Glycerol 3-phosphate + H2O → Glycerol + Phosphate in the cytosol. glycerol-3-phosphatase (EC 3.1.3.2, 3.1.3.21), encoded by ybiV [b0822].
- H2O + Nicotinamide adenine dinucleotide + Phenylacetaldehyde ⇌ 2 H+ + Nicotinamide adenine dinucleotide - reduced + Phenylacetic acid in the cytosol. aldehyde dehydrogenase (phenylacetaldehyde, NAD) (EC 1.2.1.39), encoded by feaB [b1385].
- ATP + Coenzyme A + Phenylacetic acid → AMP + Phenylacetyl-CoA + Diphosphate in the cytosol. phenylacetate-CoA ligase (EC 6.2.1.30), encoded by paaK [b1398].
- H+ + Nicotinamide adenine dinucleotide phosphate - reduced + O2 + Phenylacetyl-CoA → H2O + Nicotinamide adenine dinucleotide phosphate + Ring 1,2-epoxyphenylacetyl-CoA in the cytosol. ring 1,2-phenylacetyl-CoA epoxidase (NADPH), encoded by paaA [b1388] and paaB [b1389] and paaC [b1390] and paaD [b1391] and paaE [b1392].
- Ring 1,2-epoxyphenylacetyl-CoA ⇌ 2-oxepin-2(3H)-ylideneacetyl-CoA in the cytosol. ring 1,2-epoxyphenylacetyl-CoA isomerase (oxepin-CoA forming), encoded by paaG [b1394].
- 2-oxepin-2(3H)-ylideneacetyl-CoA + 2 H2O + Nicotinamide adenine dinucleotide phosphate → 3-oxo-5,6-dehydrosuberyl-CoA + 2 H+ + Nicotinamide adenine dinucleotide phosphate - reduced in the cytosol. oxepin-CoA hydrolase/ 3-oxo-5,6-dehydrosuberyl-CoA semialdehyde dehydrogenase (NADP+), encoded by paaZ [b1387].
- 3-oxo-5,6-dehydrosuberyl-CoA + Coenzyme A → 2,3-dehydroadipyl-CoA + Acetyl-CoA in the cytosol. 3-oxo-5,6-dehydrosuberyl-CoA thiolase (EC 2.3.1.223), encoded by paaG [b1394] and paaJ [b1397].
- 2,3-dehydroadipyl-CoA + H2O ⇌ (3S)-3-Hydroxyadipyl-CoA in the cytosol. 2,3-dehydroadipyl-CoA hydratase (EC 4.2.1.17), encoded by paaF [b1393].
- (3S)-3-Hydroxyadipyl-CoA + Nicotinamide adenine dinucleotide ⇌ H+ + Nicotinamide adenine dinucleotide - reduced + 3-Oxoadipyl-CoA in the cytosol. 3-hydroxyadipyl-CoA dehydrogenase (NAD+) (EC 1.1.1.157, 1.1.1.35), encoded by paaH [b1395].
- Coenzyme A + 3-Oxoadipyl-CoA → Acetyl-CoA + Succinyl-CoA in the cytosol. 3-oxoadipyl-CoA thiolase (EC 2.3.1.16, 2.3.1.174), encoded by paaJ [b1397].
- Acetoacetate + Acetyl-CoA → Acetoacetyl-CoA + Acetate in the cytosol. acetyl-CoA:acetoacetyl-CoA transferase (EC 2.8.3.8, 2.8.3.9), encoded by atoD [b2221] and atoA [b2222].
- Acetyl-CoA + Butyrate (n-C4:0) → Acetate + Butanoyl-CoA in the cytosol. Acetyl-CoA:butyrate-CoA transferase (EC 2.8.3.8), encoded by atoD [b2221] and atoA [b2222].
- Acetyl-CoA + Hexanoate (n-C6:0) → Acetate + Hexanoyl-CoA (n-C6:0CoA) in the cytosol. Acetyl-CoA:hexanoate-CoA transferase (EC 2.8.3.8), encoded by atoD [b2221] and atoA [b2222].
- H2O + Nicotinamide adenine dinucleotide phosphate + Propanal → 2 H+ + Nicotinamide adenine dinucleotide phosphate - reduced + Propionate (n-C3:0) in the cytosol. aldehyde dehydrogenase (propanal, NADP), encoded by aldB [b3588].
- Butanal + H2O + Nicotinamide adenine dinucleotide → Butyrate (n-C4:0) + 2 H+ + Nicotinamide adenine dinucleotide - reduced in the cytosol. aldehyde dehydrogenase (butanal, NAD), no gene assigned.
- D-Allose + ATP → ADP + D-Allose 6-phosphate + H+ in the cytosol. Allose kinase (EC 2.7.1.55), encoded by alsK [b4084].
- D-Allose 6-phosphate ⇌ Allulose 6-phosphate in the cytosol. Allose 6-phosphate isomerase (EC 5.3.1.6), encoded by rpiB [b4090].
- Allantoate + 2 H+ + 2 H2O → CO2 + 2 Ammonium + (-)-Ureidoglycolate in the cytosol. allantoate amidohydrolase (EC 3.5.3.9), encoded by allC [b0516].
- Nicotinamide adenine dinucleotide + (-)-Ureidoglycolate → H+ + Nicotinamide adenine dinucleotide - reduced + Oxalureate in the cytosol. ureidoglycolate dehydrogenase (EC 1.1.1.154), encoded by allD [b0517].
- D-Altronate → 2-Dehydro-3-deoxy-D-gluconate + H2O in the cytosol. altronate hydrolase (EC 4.2.1.7), encoded by uxaA [b3091].
- 2-Dehydro-3-deoxy-D-gluconate + ATP → 2-Dehydro-3-deoxy-D-gluconate 6-phosphate + ADP + H+ in the cytosol. 2-dehydro-3-deoxygluconokinase (EC 2.7.1.45), encoded by kdgK [b3526].
- L-Arabinose ⇌ L-Ribulose in the cytosol. L-arabinose isomerase (EC 5.3.1.4), encoded by araA [b0062].
- ATP + L-Ribulose → ADP + H+ + L-Ribulose 5-phosphate in the cytosol. L-ribulokinase (L-ribulose) (EC 2.7.1.16), encoded by araB [b0063].
- L-Ribulose 5-phosphate ⇌ D-Xylulose 5-phosphate in the cytosol. L-ribulose-phosphate 4-epimerase (EC 5.1.3.4), encoded by ulaF [b4198] or sgbE [b3583] or araD [b0061].
- L-ascorbate-6-phosphate + H2O → 3-keto-L-gulonate-6-phosphate + H+ in the cytosol. L-ascorbate 6-phosphate lactonase (EC 3.1.1, 3.1.1.-), encoded by ulaG [b4192].
- 3-keto-L-gulonate-6-phosphate + H+ → CO2 + L-Xylulose 5-phosphate in the cytosol. 3-keto-L-gulonate 6-phosphate decarboxylase (EC 4.1.1.85), encoded by ulaD [b4196] or sgbH [b3581].
- L-Xylulose 5-phosphate → L-Ribulose 5-phosphate in the cytosol. L-xylulose 5-phosphate 3-epimerase (EC 5.-.-.-, 5.1.3.22), encoded by ulaE [b4197].
- trans-Cinnamate + H+ + Nicotinamide adenine dinucleotide - reduced + O2 → cis-3-(3-carboxyethenyl)-3,5-cyclohexadiene-1,2-diol + Nicotinamide adenine dinucleotide in the cytosol. Cinnamate dioxygenase (EC 1.14.12.19), encoded by hcaE [b2538] and hcaF [b2539] and hcaC [b2540] and hcaD [b2542].
- cis-3-(3-carboxyethenyl)-3,5-cyclohexadiene-1,2-diol + Nicotinamide adenine dinucleotide → 2,3-dihydroxicinnamic acid + H+ + Nicotinamide adenine dinucleotide - reduced in the cytosol. 2,3-dihydroxycinnamate dehydrogenase (EC 1.3.1.87), encoded by hcaB [b2541].
- Cytidine + H2O → Cytosine + D-Ribose in the cytosol. Cytidine hydrolase (EC 3.2.2.8), encoded by rihB [b2162] or rihA [b0651] or rihC [b0030].
- 2,3-diaminopropionate + H2O → 2 Ammonium + Pyruvate in the cytosol. 2,3-diaminopropionate amonnia lyase (EC 4.3.1.15), encoded by ygeX [b2871].
- diacetylchitobiose-6-phosphate + H2O → N-Acetyl-D-glucosamine + N-Acetyl-D-glucosamine 6-phosphate in the cytosol. diacetylchitobiose-6-phosphate hydrolase, encoded by chbF [b1734].
- 2,5-diketo-D-gluconate + H+ + Nicotinamide adenine dinucleotide phosphate - reduced → 2-Dehydro-L-gulonate + Nicotinamide adenine dinucleotide phosphate in the cytosol. 2,5-diketo-D-gluconate reductase, encoded by dkgB [b0207] or dkgA [b3012].
- 2-Dehydro-L-gulonate + H+ + Nicotinamide adenine dinucleotide - reduced → D-Gluconate + Nicotinamide adenine dinucleotide in the cytosol. 2-Dehydro-L-gulonate reductase to gluconate (NADH), encoded by ghrB [b3553].
- 5-Dehydro-D-gluconate + H+ + Nicotinamide adenine dinucleotide phosphate - reduced ⇌ D-Gluconate + Nicotinamide adenine dinucleotide phosphate in the cytosol. 5-dehydro-D-gluconate reductase (EC 1.1.1.69), encoded by idnO [b4266].
- ATP + D-Gluconate → 6-Phospho-D-gluconate + ADP + H+ in the cytosol. gluconokinase (EC 2.7.1.12), encoded by idnK [b4268] or gntK [b3437].
- 2-Dehydro-L-gulonate + H+ + Nicotinamide adenine dinucleotide phosphate - reduced → D-Gluconate + Nicotinamide adenine dinucleotide phosphate in the cytosol. 2-Dehydro-L-gulonate reductase to gluconate (NADPH) (EC 1.1.1.215), encoded by ghrB [b3553].
- 2-Dehydro-L-gulonate + H+ + Nicotinamide adenine dinucleotide - reduced → L-Idonate + Nicotinamide adenine dinucleotide in the cytosol. 2-dehydro-L-gulonate reductase (NADH), encoded by ghrB [b3553].
- 5-Dehydro-D-gluconate + H+ + Nicotinamide adenine dinucleotide - reduced ⇌ L-Idonate + Nicotinamide adenine dinucleotide in the cytosol. L-idonate 5-dehydrogenase (EC 1.1.1.264, 1.1.1.366), encoded by idnD [b4267].
- 2-Dehydro-L-gulonate + H+ + Nicotinamide adenine dinucleotide phosphate - reduced → L-Idonate + Nicotinamide adenine dinucleotide phosphate in the cytosol. 2-dehydro-L-gulonate reductase (NADPH), encoded by ghrB [b3553].
- 2,5-diketo-D-gluconate + H+ + Nicotinamide adenine dinucleotide - reduced → 5-Dehydro-D-gluconate + Nicotinamide adenine dinucleotide in the cytosol. 2,5-diketo-D-gluconate reductase (NADH), encoded by ghrB [b3553].
- 5-Dehydro-D-gluconate + H+ + Nicotinamide adenine dinucleotide phosphate - reduced → L-Idonate + Nicotinamide adenine dinucleotide phosphate in the cytosol. L-indonate 5-dehydrogenase (NADP) (EC 1.1.1.264), encoded by idnD [b4267].
- 2,5-diketo-D-gluconate + H+ + Nicotinamide adenine dinucleotide phosphate - reduced → 5-Dehydro-D-gluconate + Nicotinamide adenine dinucleotide phosphate in the cytosol. 2,5-diketo-D-gluconate reductase (NADPH) (EC 1.1.1, 1.1.1.215), encoded by ghrB [b3553].
- 2,3-Dioxo-L-gulonate + H+ + Nicotinamide adenine dinucleotide - reduced → 3-Dehydro-L-gulonate + Nicotinamide adenine dinucleotide in the cytosol. 2,3 dioxo-L-gulonate reductase (EC 1.1.1.130), encoded by yiaK [b3575].
- 3-Dehydro-L-gulonate + ATP → 3-keto-L-gulonate-6-phosphate + ADP + H+ in the cytosol. 3-keto-L-gulonate kinase (EC 2.7.1.53), encoded by lyxK [b3580].
- D-tartrate → H2O + Oxaloacetate in the cytosol. D(-)-tartrate dehydratase (EC 4.2.1.81), encoded by fumB [b4122].
- L-Fucose ⇌ L-fuculose in the cytosol. L-fucose isomerase (EC 5.3.1.25), encoded by fucI [b2802].
- ATP + L-fuculose → ADP + L-Fuculose 1-phosphate + H+ in the cytosol. L-fuculokinase (EC 2.7.1.51), encoded by fucK [b2803].
- H2O + Sucrose 6-phosphate → D-Fructose + D-Glucose 6-phosphate in the cytosol. beta-fructofuranosidase (EC 3.2.1.26), no gene assigned.
- ATP + D-Fructose 1-phosphate → ADP + D-Fructose 1,6-bisphosphate + H+ in the cytosol. fructose-1-phosphate kinase (EC 2.7.1.56), encoded by fruK [b2168].
- psicoselysine ⇌ fructoselysine in the cytosol. fructoselysine 3-epimerase, encoded by frlC [b4474].
- ATP + fructoselysine → ADP + fructoselysine Phosphate + H+ in the cytosol. Fructoselysine Kinase, encoded by frlD [b3374].
- Glycerol 2-phosphate + H2O → Glycerol + Phosphate in the cytosol. glycerol-2-phosphate phosphatase (EC 3.1.3.19), encoded by suhB [b2533].
- Glycerol 2-phosphate + H2O → Glycerol + Phosphate in the periplasm. glycerol 2-phosphate phosphatase (periplasmic) (EC 3.1.3.19), encoded by aphA [b4055].
- D-Galactarate → 5-Dehydro-4-deoxy-D-glucarate + H2O in the cytosol. galactarate dehydratase (EC 4.2.1.42), encoded by garD [b3128].
- 5-Dehydro-4-deoxy-D-glucarate → 2-Hydroxy-3-oxopropanoate + Pyruvate in the cytosol. 5-dehydro-4-deoxyglucarate aldolase (EC 4.1.2.20), encoded by garL [b3126].
- Hydroxypyruvate ⇌ 2-Hydroxy-3-oxopropanoate in the cytosol. hydroxypyruvate isomerase (EC 5.3.1.22), encoded by hyi [b0508].
- 2-Hydroxy-3-oxopropanoate + H+ + Nicotinamide adenine dinucleotide - reduced ⇌ (R)-Glycerate + Nicotinamide adenine dinucleotide in the cytosol. tartronate semialdehyde reductase (EC 1.1.1.60), encoded by glxR [b0509] or garR [b3125].
- L-Galactonate + Nicotinamide adenine dinucleotide → H+ + Nicotinamide adenine dinucleotide - reduced + D-Tagaturonate in the cytosol. L-galactonate oxidoreductase (EC 1.1.1.), encoded by lgoD [b4358].
- D-Galacturonate ⇌ D-Tagaturonate in the cytosol. glucuronate isomerase (D-galacturonate) (EC 5.3.1.12), encoded by uxaC [b3092].
- D-Altronate + Nicotinamide adenine dinucleotide ⇌ H+ + Nicotinamide adenine dinucleotide - reduced + D-Tagaturonate in the cytosol. tagaturonate reductase (EC 1.1.1.58), encoded by uxaB [b1521].
- D-Galactonate → 2-Dehydro-3-deoxy-D-galactonate + H2O in the cytosol. galactonate dehydratase (EC 4.2.1.6), encoded by dgoD [b4478].
- 2-Dehydro-3-deoxy-D-galactonate + ATP → 2-Dehydro-3-deoxy-D-galactonate 6-phosphate + ADP + H+ in the cytosol. 2-dehydro-3-deoxygalactonokinase (EC 2.7.1.58), encoded by dgoK [b3693].
- beta D-Galactose → D-Galactose in the periplasm. aldose-1-epimerase (EC 5.1.3.3), encoded by galM [b0756].
- H2O + Melibiose → D-Galactose + D-Glucose in the cytosol. a-galactosidase (melibiose) (EC 3.2.1.22), encoded by melA [b4119].
- ATP + D-Galactose ⇌ ADP + alpha-D-Galactose 1-phosphate + H+ in the cytosol. galactokinase (EC 2.7.1.6), encoded by wcaK [b2045] or galK [b0757].
- D-Glucarate → 5-Dehydro-4-deoxy-D-glucarate + H2O in the cytosol. glucarate dehydratase (EC 4.2.1.40), encoded by gudX [b2788] or gudD [b2787].
- Galactitol 1-phosphate + Nicotinamide adenine dinucleotide ⇌ H+ + Nicotinamide adenine dinucleotide - reduced + D-Tagatose 6-phosphate in the cytosol. Galactitol-1-phosphate dehydrogenase (EC 1.1.1.251, 1.1.1.), encoded by gatD [b2091].
- ATP + D-Tagatose 6-phosphate → ADP + H+ + D-Tagatose 1,6-biphosphate in the cytosol. Phosphofructokinase (EC 2.7.1.11), encoded by pfkA [b3916].
- D-Glucuronate ⇌ D-Fructuronate in the cytosol. glucuronate isomerase (D-glucuronate) (EC 5.3.1.12), encoded by uxaC [b3092].
- D-Mannonate + Nicotinamide adenine dinucleotide ⇌ D-Fructuronate + H+ + Nicotinamide adenine dinucleotide - reduced in the cytosol. Mannonate oxidoreductase (EC 1.1.1.57), encoded by uxuB [b4323].
- H+ + Hydroxypyruvate + Nicotinamide adenine dinucleotide - reduced → (R)-Glycerate + Nicotinamide adenine dinucleotide in the cytosol. Hydroxypyruvate reductase (NADH) (EC 1.1.1.26, 1.1.1.29, 1.1.1.81), encoded by ghrA [b1033] or ghrB [b3553].
- H+ + Hydroxypyruvate + Nicotinamide adenine dinucleotide phosphate - reduced → (R)-Glycerate + Nicotinamide adenine dinucleotide phosphate in the cytosol. Hydroxypyruvate reductase (NADPH) (EC 1.1.1, 1.1.1.79, 1.1.1.81), encoded by ghrA [b1033] or ghrB [b3553].
- H2O + Lactose → D-Galactose + D-Glucose in the cytosol. b-galactosidase (EC 3.2.1.23), encoded by lacZ [b0344].
- H2O + Lactose → D-Galactose + D-Glucose in the periplasm. b-galactosidase (EC 3.2.1.108), encoded by bglX [b2132].
- L-Lyxose → L-Xylulose in the cytosol. Lyxose isomerase (EC 5.3.1.-), encoded by rhaA [b3903].
- ATP + L-Xylulose → ADP + H+ + L-Xylulose 5-phosphate in the cytosol. L-xylulokinase (EC 2.7.1.53), encoded by araB [b0063] or lyxK [b3580].
- D-Malate + Nicotinamide adenine dinucleotide → CO2 + Nicotinamide adenine dinucleotide - reduced + Pyruvate in the cytosol. malate decarboxylating oxidoreductase (decarboxylating) (EC 1.1.1.83), encoded by dmlA [b1800].
- H2O + 2(alpha-D-Mannosyl-6-phosphate)-D-glycerate → (R)-Glycerate + D-Mannose 6-phosphate in the cytosol. 2-O-alpha-mannosyl-6-phosphate-D-glycerate hydrolase (EC 3.2.1.170), encoded by mngB [b0732].
- H2O + D-Mannose 6-phosphate → D-Mannose + Phosphate in the cytosol. mannose 6-phosphate phosphatase, encoded by ybiV [b0822].
- ATP + D-Mannose → ADP + H+ + D-Mannose 6-phosphate in the cytosol. hexokinase (D-mannose:ATP) (EC 2.7.1.7), no gene assigned.
- D-Mannose 1-phosphate ⇌ D-Mannose 6-phosphate in the cytosol. phosphomannomutase (EC 5.4.2.8), encoded by cpsG [b2048].
- D-Mannonate → 2-Dehydro-3-deoxy-D-gluconate + H2O in the cytosol. D-mannonate hydrolyase (EC 4.2.1.8), encoded by uxuA [b4322].
- 2-Oxobutanoate + Coenzyme A → Formate + Propanoyl-CoA in the cytosol. 2-Oxobutanoate formate lyase (EC 2.3.1, 2.3.1.54), encoded by ((pflA [b0902] and pflB [b0903]) and grcA [b2579]) or (pflA [b0902] and pflB [b0903]) or (pflA [b0902] and tdcE [b3114]).
- Formyl-CoA + Oxalate ⇌ Formate + Oxalyl-CoA in the cytosol. Formyl-CoA Transferase (EC 2.8.3.16), encoded by frc [b2374].
- H+ + Oxalyl-CoA → CO2 + Formyl-CoA in the cytosol. Oxalyl-CoA decarboxylase (EC 4.1.1.8), encoded by oxc [b2373].
- 2-Phosphoglycolate + H2O → Glycolate + Phosphate in the cytosol. Phosphoglycolate phosphatase (EC 3.1.3.18), encoded by gph [b3385].
- Glycolate + Ubiquinone-8 → Glyoxylate + Ubiquinol-8 in the cytosol. Glycolate oxidase, encoded by glcD [b2979] and glcF [b4467] and glcE [b4468].
- Glycolate + Menaquinone 8 → Glyoxylate + Menaquinol 8 in the cytosol. Glycolate oxidase, encoded by glcD [b2979] and glcF [b4467] and glcE [b4468].
- 2-Demethylmenaquinone 8 + Glycolate → 2-Demethylmenaquinol 8 + Glyoxylate in the cytosol. Glycolate oxidase, encoded by glcD [b2979] and glcF [b4467] and glcE [b4468].
- 6 H2O + myo-Inositol hexakisphosphate → myo-Inositol + 6 Phosphate in the periplasm. Phytase (periplasm), encoded by appA [b0980].
- 2-Deoxy-D-ribose 1-phosphate ⇌ 2-Deoxy-D-ribose 5-phosphate in the cytosol. phosphopentomutase 2 (deoxyribose) (EC 5.4.2.7), encoded by deoB [b4383].
- 2-Deoxy-D-ribose 5-phosphate → Acetaldehyde + Glyceraldehyde 3-phosphate in the cytosol. deoxyribose-phosphate aldolase (EC 4.1.2.4), encoded by deoC [b4381].
- H+ + Nicotinamide adenine dinucleotide - reduced + O2 + Phenylpropanoate → cis-3-(3-carboxyethyl)-3,5-cyclohexadiene-1,2-diol + Nicotinamide adenine dinucleotide in the cytosol. Phenylpropanoate Dioxygenase (EC 1.14.12.19), encoded by hcaE [b2538] and hcaF [b2539] and hcaC [b2540] and hcaD [b2542].
- cis-3-(3-carboxyethyl)-3,5-cyclohexadiene-1,2-diol + Nicotinamide adenine dinucleotide → 3-(2,3-Dihydroxyphenyl)propanoate + H+ + Nicotinamide adenine dinucleotide - reduced in the cytosol. 2,3-dihydroxyphenylpropionate dehydrogenase (EC 1.3.1.87), encoded by hcaB [b2541].
- ATP + alpha-D-Ribose 1-phosphate → ADP + H+ + D-Ribose 1,5-bisphosphate in the cytosol. ribose 1-phosphokinase, no gene assigned.
- ATP + D-Ribose 1,5-bisphosphate → ADP + 5-Phospho-alpha-D-ribose 1-diphosphate in the cytosol. ribose-1,5-bisphosphokinase (EC 2.7.4.23), encoded by phnN [b4094].
- H2O + alpha-D-Ribose 5-phosphate → Phosphate + D-Ribose in the periplasm. ribose 5-phosphate phosphatase, encoded by aphA [b4055].
- L-Rhamnose ⇌ L-Rhamnulose in the cytosol. L-rhamnose isomerase (EC 5.3.1.14), encoded by rhaA [b3903].
- ATP + L-Rhamnulose → ADP + H+ + L-Rhamnulose 1-phosphate in the cytosol. rhamnulokinase (EC 2.7.1.5), encoded by rhaB [b3904].
- L-tartrate → H2O + Oxaloacetate in the cytosol. L(+)-tartrate dehydratase (EC 4.2.1.32), encoded by ttdA [b3061] and ttdB [b3062].
- 2-Oxoglutarate + O2 + Taurine → Aminoacetaldehyde + CO2 + H+ + Sulfite + Succinate in the cytosol. Taurine dioxygenase (EC 1.14.11.17), encoded by tauD [b0368].
- H2O + Trehalose → 2 D-Glucose in the periplasm. alpha,alpha-trehalase (periplasm) (EC 3.2.1.28), encoded by treA [b1197].
- H2O + UDP-N-acetyl-D-galactosamine → N-Acetyl-D-galactosamine 1-phosphate + 2 H+ + UMP in the periplasm. UDP-N-acetyl-D-galactosamine pyrophosphohydrolase (periplasm) (EC 3.6.1.45), encoded by ushA [b0480].
- N-Acetyl-D-galactosamine 1-phosphate + H2O → N-Acetyl-D-galactosamine + Phosphate in the periplasm. N-acetyl-D-galactosamine 1-phosphatase (periplasm) (EC 3.1.3.10), no gene assigned.
- H2O + UDP-N-acetyl-D-glucosamine → N-Acetyl-D-glucosamine 1-phosphate + 2 H+ + UMP in the periplasm. UDP-N-acetyl-D-glucosamine pyrophosphohydrolase (periplasm) (EC 3.6.1.45), encoded by ushA [b0480].
- N-Acetyl-D-glucosamine 1-phosphate + H2O → N-Acetyl-D-glucosamine + Phosphate in the periplasm. N-acetyl-D-glucosamine 1-phosphatase (periplasm) (EC 3.1.3.10), no gene assigned.
- H2O + UDPgalactose → alpha-D-Galactose 1-phosphate + 2 H+ + UMP in the periplasm. UDPgalactose pyrophosphohydrolase (EC 3.6.1.45), encoded by ushA [b0480].
- alpha-D-Galactose 1-phosphate + H2O → D-Galactose + Phosphate in the periplasm. D-galactose 1-phosphatase (EC 3.1.3.10), encoded by agp [b1002].
- H2O + UDPglucose → D-Glucose 1-phosphate + 2 H+ + UMP in the periplasm. UDPglucose pyrophosphohydrolase (EC 3.6.1.45), encoded by ushA [b0480].
- H2O + UDP-D-glucuronate → D-Glucuronate 1-phosphate + 2 H+ + UMP in the periplasm. UDP-D-glucuronate pyrophosphohydrolase (periplasm) (EC 3.6.1.45), encoded by ushA [b0480].
- D-Glucuronate 1-phosphate + H2O → D-Glucuronate + Phosphate in the periplasm. Glucuronate 1-phosphate phosphatase (periplasm), no gene assigned.
- H2O + Uridine → D-Ribose + Uracil in the cytosol. Uridine hydrolase (EC 3.2.2.8), encoded by rihB [b2162] or rihA [b0651] or rihC [b0030].
- D-Xylose ⇌ D-Xylulose in the cytosol. xylose isomerase (EC 5.3.1.5), encoded by xylA [b3565].
- ATP + D-Xylulose → ADP + H+ + D-Xylulose 5-phosphate in the cytosol. xylulokinase (EC 2.7.1.17), encoded by araB [b0063] or xylB [b3564].
- gamma-glutamyl-gamma-butyraldehyde + H2O + Nicotinamide adenine dinucleotide phosphate ⇌ gamma-glutamyl-gamma aminobutyric acid + 2 H+ + Nicotinamide adenine dinucleotide phosphate - reduced in the cytosol. gamma-glutamyl-gamma aminobutyric acid dehydrogenase (EC 1.2.1.-), encoded by puuC [b1300].
- gamma-glutamyl-gamma aminobutyric acid + H2O → 4-Aminobutanoate + L-Glutamate in the cytosol. gamma-glutamyl-gamma-aminobutyric acid hydrolase (EC 3.5.1.94), encoded by puuD [b1298].
- ATP + L-Glutamate + Putrescine → ADP + gamma-glutamyl-putrescine + H+ + Phosphate in the cytosol. gamma glutamyl putrescine synthase (EC 6.3.1.11), encoded by puuA [b1297].
- gamma-glutamyl-putrescine + H2O + O2 → gamma-glutamyl-gamma-butyraldehyde + Hydrogen peroxide + Ammonium in the cytosol. gamma glutamyl putrescine oxidase, encoded by puuB [b1301].

Genes: ghrB, mhpA, lyxK, paaJ, idnO, kdsD, gutQ, amyA, malS, bglA, atoD, atoA, acs, murQ, nanA, rihC, nagA, frmA, feaB, puuC, aldB, alsK, rpiB, allC, alsE, uxaA, malQ, nanE, nanK, araA, ulaG, hcaE, hcaF, hcaC, hcaD, rihB, rihA, ygeX, chbF, dgoK, kdgK, dgoA, paaF, dhaK, dhaL, dhaM, ptsH, ptsI, hcaB, mhpB, dkgB, dkgA, yiaK, deoC, fumB, ybiV, fucI, fucK, ygbL, fucA, frc, fruK, frlB, frlC, frlD, suhB, aphA, gpsA, nagB, agp, garD, lgoD, dgoD, wcaK, galK, galM, melA, puuD, puuB, puuA, maa, garL, gudX, gudD, gatD, gldA, glcD, glcF, glcE, glpK, idnK, gntK, uxaC, paaH, mak, mhpC, mhpE, hyi, ghrA, idnD, ulaD, sgbH, lacZ, bglX, aldA, fucO, rhaA, mtlD, dmlA, manA, uxuB, mngB, prpD, prpB, prpC, acnB, malZ, malP, scpB, scpA, uxuA, pflA, pflB, grcA, tdcE, mhpD, oxc, paaZ, paaG, paaA, paaB, paaC, paaD, paaE, paaK, pfkA, gph, yqaB, pgm, appA, cpsG, tdcD, scpC, yhfW, deoB, pta, phnN, rbsK, araB, ulaF, sgbE, araD, rhaB, rhaD, srlD, uxaB, ttdA, ttdB, tauD, kbaZ, kbaY, gatZ, gatY, treC, otsB, otsA, treF, treA, glxR, garR, ushA, galE, galT, allD, ulaE, xylA, xylB

Subsystem: Alternate Carbon Metabolism